One subsystem of 939_or_mb1_mdr_rdr_dp_mb2_lib_bz_fix (JorgeAEP/JorgeEspejel_MasterThesis), a genome-scale metabolic model of an organism or community that the file does not name: 5 reactions and 3 genes.
The model file names no subsystems; reactions are grouped by the subsystem or pathway that their identifiers have in BiGG, VMH, KEGG or MetaCyc, so a group may be only a fragment of its pathway.

1. Phenylitaconyl-CoA hydratase, EC 4.2.1.-
   H2O + E-Phenylitaconyl-CoA ⇌ (Hydroxymethylphenyl)succinyl-CoA  (cytosol)
   Genes: GFFONJ_03902

2. 2-[hydroxy(phenyl)methyl]-succinyl-CoA dehydrogenase
   (Hydroxymethylphenyl)succinyl-CoA + NAD+ ⇌ H+ + NADH + O-Succinylbenzoyl-CoA  (cytosol)
   Genes: GFFONJ_03232

3. Benzoylsuccinyl-CoA thiolase
   CoA + 4 H+ + O-Succinylbenzoyl-CoA ⇌ Benzoyl-CoA + Succinyl-CoA  (cytosol)

4. Succinyl:benzoate CoA transferase
   Benzoate + 4 H+ + Succinyl-CoA ⇌ Benzoyl-CoA + Succinate  (cytosol)

5. 4-hydroxybenzaldehyde dehydrogenase, EC 1.2.1.28, 1.2.1.64
   4-Hydroxybenzaldehyde + H2O + NAD+ ⇌ 4-Hydroxybenzoate + 2 H+ + NADH  (cytosol)
   Genes: GFFONJ_00614

Subsystem: Aromatic Compound degradation